# Tryptophan metabolism - Acidovorax carolinensis P4
KEGG pathway acip00380
Organism: Acidovorax carolinensis P4 (Prokaryotes > Bacteria > Betaproteobacteria > Acidovorax)
The steps and any description are KEGG's general ones. This genome's genes are matched to them by orthology.
Only part of this genome's gene assignments is listed here.
Class: Metabolism > Amino acid metabolism

Reactions
- L-Tryptophan => L-Formylkynurenine. L-Tryptophan + Oxygen <=> L-Formylkynurenine (R00678, EC 1.13.11.11). Catalysed by tryptophan 2,3-dioxygenase: CBP36_05200.
- L-Formylkynurenine => L-Kynurenine. L-Formylkynurenine + H2O <=> Formate + L-Kynurenine (R01959, EC 3.5.1.9). Catalysed by arylformamidase: CBP36_05210.
- 3-Hydroxyanthranilate => Cinnavalininate. 2 3-Hydroxyanthranilate + 4 Oxygen <=> Cinnavalininate + 2 Superoxide + 2 Hydrogen peroxide + 2 H+ (R02670, EC 1.11.1.21, 1.11.1.6). Catalysed by catalase: CBP36_14495; catalase-peroxidase: CBP36_10535.
- Indole-3-acetaldehyde => Indole-3-acetate. Indole-3-acetaldehyde + NAD+ + H2O <=> Indole-3-acetate + NADH + H+ (R02678, EC 1.2.1.3). Catalysed by aldehyde dehydrogenase (NAD+): CBP36_12630.
- Formylanthranilate => Anthranilate. Formylanthranilate + H2O <=> Formate + Anthranilate (R00988, EC 3.5.1.9). Catalysed by arylformamidase: CBP36_05210.
- 2-Oxoadipate => Glutaryl-CoA. 2-Oxoadipate + CoA + NAD+ <=> Glutaryl-CoA + CO2 + NADH + H+ (R01933, EC 1.2.1.-). Catalysed by dihydrolipoyl dehydrogenase: CBP36_08825, CBP36_09805, CBP36_10210; 2-oxoglutarate dehydrogenase E2 component (dihydrolipoamide succinyltransferase): CBP36_08820.
- Crotonoyl-CoA => (S)-3-Hydroxybutanoyl-CoA. (S)-3-Hydroxybutanoyl-CoA <=> Crotonoyl-CoA + H2O (R03026, EC 4.2.1.17). Catalysed by enoyl-CoA hydratase: CBP36_04050.
- Acetoacetyl-CoA => Acetyl-CoA. 2 Acetyl-CoA <=> CoA + Acetoacetyl-CoA (R00238, EC 2.3.1.16, 2.3.1.9). Catalysed by acetyl-CoA C-acetyltransferase: CBP36_00145, CBP36_00630, CBP36_09305, CBP36_10650, CBP36_11565, CBP36_12460, CBP36_16290.
- 5-Hydroxy-N-formylkynurenine => 5-Hydroxykynurenine. 5-Hydroxy-N-formylkynurenine + H2O <=> 5-Hydroxykynurenine + Formate (R04911, EC 3.5.1.9). Catalysed by arylformamidase: CBP36_05210.
- 5-Hydroxyindoleacetaldehyde => 5-Hydroxyindoleacetate. 5-Hydroxyindoleacetaldehyde + NAD+ + H2O <=> 5-Hydroxyindoleacetate + H+ + NADH (R04903, EC 1.2.1.3). Catalysed by aldehyde dehydrogenase (NAD+): CBP36_12630.
